Cardiolipin Biosynthesis CL(8:0/11:0/i-13:0/18:2(9Z,11Z)) (SMP0228626)

Organism: Homo sapiens
Category: Metabolite Pathway / Metabolic

Summary:
Cardiolipin (CL) is an important component of the inner mitochondrial membrane where it constitutes about 20% of the total lipid composition. It is essential for the optimal function of numerous enzymes that are involved in mitochondrial energy metabolism (Wikipedia). Cardiolipin biosynthesis occurs mainly in the mitochondria, but there also exists an alternative synthesis route for CDP-diacylglycerol that takes place in the endoplasmic reticulum. This second route may supplement this pathway. All membrane-localized enzymes are coloured dark green in the image. First, dihydroxyacetone phosphate (or glycerone phosphate) from glycolysis is used by the cytosolic enzyme glycerol-3-phosphate dehydrogenase [NAD(+)] to synthesize sn-glycerol 3-phosphate. Second, the mitochondrial outer membrane enzyme glycerol-3-phosphate acyltransferase esterifies an acyl-group to the sn-1 position of sn-glycerol 3-phosphate to form 1-acyl-sn-glycerol 3-phosphate (lysophosphatidic acid or LPA). Third, the enzyme 1-acyl-sn-glycerol-3-phosphate acyltransferase converts LPA into phosphatidic acid (PA or 1,2-diacyl-sn-glycerol 3-phosphate) by esterifying an acyl-group to the sn-2 position of the glycerol backbone. PA is then transferred to the inner mitochondrial membrane to continue cardiolipin synthesis. Fourth, magnesium-dependent phosphatidate cytidylyltransferase catalyzes the conversion of PA into CDP-diacylglycerol. Fifth, CDP-diacylglycerol--glycerol-3-phosphate 3-phosphatidyltransferase synthesizes phosphatidylglycerophosphate (PGP). Sixth, phosphatidylglycerophosphatase and protein-tyrosine phosphatase dephosphorylates PGP to form phosphatidylglycerol (PG). Last, cardiolipin synthase catalyzes the synthesis of cardiolipin by transferring a phosphatidyl group from a second CDP-diacylglycerol to PG. It requires a divalent metal cation cofactor.

Proteins:
Glycerol-3-phosphate dehydrogenase [NAD(+)], cytoplasmic (GPD1, P21695); 1-Acyl-sn-glycerol-3-phosphate acyltransferase epsilon (AGPAT5, Q9NUQ2); Phosphatidate cytidylyltransferase 2 (CDS2, O95674); CDP-diacylglycerol--glycerol-3-phosphate 3-phosphatidyltransferase, mitochondrial (PGS1, Q32NB8); Phosphatidylglycerophosphatase and protein-tyrosine phosphatase 1 (PTPMT1, Q8WUK0); Cardiolipin synthase (CRLS1, Q9UJA2); Glycerol-3-phosphate acyltransferase

Genes in the diagram:
GPAM

Metabolites:
CDP-DG(i-13:0/18:2(9Z,11Z)); Coenzyme A; Cytidine monophosphate; Cytidine triphosphate; Dihydroxyacetone phosphate; Glycerol 3-phosphate; Hydrogen Ion; LysoPA(8:0/0:0); NAD; NADH; Octanoyl-CoA; PG(16:0/16:0); Phosphate; Pyrophosphate; Undecanoyl-CoA; Water

Reactions among these elements:
1. Dihydroxyacetone phosphate + NADH => Glycerol 3-phosphate + NAD; enzyme: Glycerol-3-phosphate dehydrogenase [NAD(+)], cytoplasmic (GPD1)
2. Octanoyl-CoA + Glycerol 3-phosphate => Coenzyme A + LysoPA(8:0/0:0); enzyme: Glycerol-3-phosphate acyltransferase (GPAM)

References:
PMID 16678169, PMID 21173190, PMID 22409430, PMID 16460752, PMID 24549054, PMID 7772607, PMID 14702039, PMID 17974005